Model Exported from COBRA Toolbox (emilpaulitz/PCM): Pantothenate and CoA biosynthesis
Organism: an organism or community that the file does not name
13 reactions and 27 genes.

reaction | equation | compartment | EC | gene rule | PMID
R01214: L-Valine:2-oxoglutarate aminotransferase | alpha-Ketoglutarate, 2-Oxoglutarate + L-Valine <=> Glutamate + 3-Methyl-2-oxobutanoate | chloroplast | 2.6.1.42 | LOC119987172 or LOC120011724 or lcl_NC_052236.1_prot_XP_038701949.1_15 or lcl_NC_052236.1_prot_XP_038701952.1_19 or lcl_NC_052236.1_prot_XP_038701954.1_20 or lcl_NC_052236.1_prot_XP_038701955.1_21 | -
R04441: (R)-2,3-Dihydroxy-3-methylbutanoate hydro-lyase | (R)-2,3-dihydroxy-3-methylbutanoate <=> H2O, water + 3-Methyl-2-oxobutanoate | chloroplast | 4.2.1.9 | LOC120015712 | -
R00904: 3-aminopropanal:NAD+ oxidoreductase | H2O, water + NAD+ + 3-Aminopropanal => NADH + H+, proton + beta-Alanine | chloroplast | 1.2.1.19, 1.2.1.3, 1.2.1.5 | LOC120001825 or lcl_NC_052246.1_prot_XP_038724444.1_384 or lcl_NC_052247.1_prot_XP_038679024.1_1086 | -
R00226: pyruvate:pyruvate acetaldehydetransferase (decarboxylating); | 2 Pyruvate + H+, proton => CO2, carbon dioxide + 2-Acetolactate | chloroplast | 2.2.1.6 | LOC119993038 or LOC120009244 or LOC120010740 or lcl_NC_052242.1_prot_XP_038715670.1_1588 or lcl_NC_052243.1_prot_XP_038717492.1_945 | -
R04439: (R)-2,3-dihydroxy-3-methylbutanoate:NADP+ oxidoreductase (isomerizing) | NADP+ + (R)-2,3-dihydroxy-3-methylbutanoate <=> NADPH + H+, proton + 2-Acetolactate | chloroplast | 1.1.1.86 | LOC119982089 or LOC119982413 or LOC120003318 or lcl_NC_052239.1_prot_XP_038708185.1_1119 or lcl_NC_052248.1_prot_XP_038681208.1_108 or lcl_NC_052248.1_prot_XP_038681209.1_107 or lcl_NC_052248.1_prot_XP_038681701.1_109 | -
R00978: 5,6-Dihydrouracil:NADP+ oxidoreductase | NADP+ + 5,6-Dihydrouracil <=> NADPH + H+, proton + Uracil | chloroplast | 1.3.1.2 | LOC119987056 | -
R02472: (R)-pantoate:NADP+ 2-oxidoreductase | NADPH + H+, proton + 2-Dehydropantoate => NADP+ + (R)-Pantoate | chloroplast | 1.1.1.169 | lcl_NC_052243.1_prot_XP_038717053.1_464 | -
R02473: (R)-pantoate:beta-alanine ligase (AMP-forming) | Adenosine 5-triphosphate + beta-Alanine + (R)-Pantoate => Diphosphate, Pyrophosphate + Adenosine 5-monophosphate + H+, proton + Pantothenate | chloroplast | 6.3.2.1 | Potri.002G240800 | -
R00905: 3-ureidopropanoate amidohydrolase | H2O, water + H+, proton + 3-Ureidopropionate => CO2, carbon dioxide + Ammonia + beta-Alanine | chloroplast | 3.5.1.6 | unknown gene | -
R03035: ATP:pantetheine-4'-phosphate adenylyltransferase | Adenosine 5-triphosphate + H+, proton + Pantetheine 4'-phosphate => Diphosphate, Pyrophosphate + Dephospho-CoA | chloroplast | 2.7.7.3 | - | -
R04672: (S)-2-Acetolactate pyruvate-lyase (carboxylating) | ThPP, Thiamine pyrophosphate + 2-Acetolactate <=> Pyruvate + 2-(alpha-Hydroxyethyl)thiamine diphosphate | chloroplast | 2.2.1.6 | LOC119993038 or LOC120009244 or LOC120010740 or lcl_NC_052242.1_prot_XP_038715670.1_1588 or lcl_NC_052243.1_prot_XP_038717492.1_945 | -
R02269: 5,6-dihydrouracil amidohydrolase | H2O, water + 5,6-Dihydrouracil <=> 3-Ureidopropionate | chloroplast | 3.5.2.2 | unknown gene | -
R03269: N-[(R)-4'-phosphopantothenoyl]-L-cysteine carboxy-lyase | (R)-4'-Phosphopantothenoyl-L-cysteine => CO2, carbon dioxide + Pantetheine 4'-phosphate | chloroplast | 4.1.1.36 | Potri.015G089600 or Potri.015G089400 | -